One subsystem of EMBL GEMs Turicibacter sanguinis 2789STDY5834851, a genome-scale metabolic model of Turicibacter sanguinis 2789STDY5834851: 10 reactions and 10 genes.
The model file names no subsystems; reactions are grouped by the subsystem or pathway that their identifiers have in BiGG, VMH, KEGG or MetaCyc, so a group may be only a fragment of its pathway.

reaction | equation | compartment | EC | gene rule | PMID
Adenosylmethionine decarboxylase | S-Adenosyl-L-methionine + H+ -> S-Adenosylmethioninamine + CO2 | cytosol | 4.1.1.50 | WP_055276719.1 | -
Spermidine synthase | S-Adenosylmethioninamine + Putrescine -> 5-Methylthioadenosine + H+ + Spermidine | cytosol | 2.5.1.16 | WP_055276717.1 | -
Methylthioadenosine nucleosidase | 5-Methylthioadenosine + H2O -> 5-Methylthio-D-ribose + Adenine | cytosol | 3.2.2.9 | WP_055276510.1 | -
Aminopeptidase (pro-gly) | H2O + L-Prolinylglycine -> Glycine + L-Proline | cytosol | - | WP_055276562.1 or WP_055276657.1 | -
Arginine decarboxylase | L-Arginine + H+ -> Agmatine + CO2 | cytosol | 4.1.1.19 | WP_055276797.1 | -
Agmatinase | Agmatine + H2O -> Putrescine + Urea | cytosol | 3.5.3.11 | WP_055276715.1 | -
Carbamoyl-phosphate synthase (glutamine-hydrolysing) | 2 ATP + L-Glutamine + H2O + Bicarbonate -> 2 ADP + Carbamoyl phosphate + L-Glutamate + 2 H+ + Phosphate | cytosol | 6.3.5.5 | WP_055242500.1 and WP_055275269.1 | -
Ornithine Decarboxylase | H+ + Ornithine -> CO2 + Putrescine | cytosol | 4.1.1.17 | WP_055276797.1 | -
Succinate-semialdehyde dehydrogenase (NAD) | H2O + NAD+ + Succinic semialdehyde -> 2 H+ + NADH + Succinate | cytosol | 1.2.1.24 | WP_055275095.1 | -
Succinate-semialdehyde dehydrogenase (NADP) | H2O + NADP+ + Succinic semialdehyde -> 2 H+ + NADPH + Succinate | cytosol | 1.2.1.79 | WP_055275095.1 | -

Subsystem: Arginine and proline metabolism